378_genome (pavan-kumar-s/community_modelling): PWY-8187
Organism: an organism or community that the file does not name
4 reactions and 1 gene.

1. L-Ornithine:2-oxo-acid aminotransferase (rxn00467_c0), EC 2.6.1.13
   2-Oxoglutarate + Ornithine ⇌ L-Glutamate + L-Glutamate5-semialdehyde  (cytosol)
   Genes: NODE_2_334727_333549

2. L-glutamate 5-semialdehyde dehydratase (spontaneous) (rxn02374_c0)
   L-Glutamate5-semialdehyde → H+ + H2O + 1-Pyrroline-5-carboxylate  (cytosol)

3. L-ornithine:2-oxoglutarate aminotransferase (rxn00468_c0), EC 2.6.1.13
   2-Oxoglutarate + Ornithine → H+ + H2O + L-Glutamate + 3,4-Dihydro-2H-Pyrrole-2-carboxylate  (cytosol)
   Genes: NODE_2_334727_333549

4. proline oxidase (rxn13741_c0), EC 1.5.5.2
   L-Proline + Ubiquinone-8 → H+ + 1-Pyrroline-5-carboxylate + Ubiquinol-8  (cytosol)